Arginine and proline metabolism in an organism or community that the file does not name
Subsystem of SRR9206247.asm1 (Gibbons-Lab/2021_microbiome_course_data), a genome-scale metabolic model of an organism or community that the file does not name. It holds 30 reactions and 20 genes.
The model file names no subsystems; reactions are grouped by the subsystem or pathway that their identifiers have in BiGG, VMH, KEGG or MetaCyc, so a group may be only a fragment of its pathway.

reaction | equation | compartment | EC | gene rule | PMID
ABTA: 4-aminobutyrate transaminase | 4-Aminobutanoate + 2-Oxoglutarate → L-Glutamate + Succinic semialdehyde | cytosol | 2.6.1.19 | k141_111_20 or k141_117_196 | -
ACGS: N-acetylglutamate synthase | Acetyl-CoA + L-Glutamate → N-Acetyl-L-glutamate + CoA + H+ | cytosol | 2.3.1.1 | k141_111_59 | -
ACGK: Acetylglutamate kinase | N-Acetyl-L-glutamate + ATP → N-Acetyl-L-glutamyl 5-phosphate + ADP | cytosol | 2.7.2.8 | k141_154_17 | -
AGPR: N-acetyl-g-glutamyl-phosphate reductase | N-Acetyl-L-glutamate 5-semialdehyde + NADP+ + Phosphate ⇌ N-Acetyl-L-glutamyl 5-phosphate + H+ + NADPH | cytosol | 1.2.1.38 | k141_117_198 | -
ACOTA: Acetylornithine transaminase | N2-Acetyl-L-ornithine + 2-Oxoglutarate ⇌ N-Acetyl-L-glutamate 5-semialdehyde + L-Glutamate | cytosol | 2.6.1.11 | k141_117_196 | -
NACODA: N-acetylornithine deacetylase | N-Acetyl-L-glutamate 5-semialdehyde + H2O → Acetate + L-Glutamate 5-semialdehyde | cytosol | - | k141_154_111 | -
G5SADs: L-glutamate 5-semialdehyde dehydratase (spontaneous) | L-Glutamate 5-semialdehyde → 1-Pyrroline-5-carboxylate + H2O + H+ | cytosol | - | none (spontaneous) | -
P5CR: Pyrroline-5-carboxylate reductase | 1-Pyrroline-5-carboxylate + 2 H+ + NADPH → NADP+ + L-Proline | cytosol | 1.5.1.2 | k141_32_4 | -
P5CRx: Pyrroline-5-carboxylate reductase(nadh) | 1-Pyrroline-5-carboxylate + 2 H+ + NADH → NAD+ + L-Proline | cytosol | 1.5.1.2, 1.5.99.8 | k141_32_4 | -
ORNTA: Ornithine transaminase | 2-Oxoglutarate + Ornithine ⇌ L-Glutamate 5-semialdehyde + L-Glutamate | cytosol | 2.6.1.13 | k141_117_196 | -
GLU5K: Glutamate 5-kinase | ATP + L-Glutamate → ADP + L-Glutamate 5-phosphate | cytosol | 2.7.2.11 | k141_117_83 or k141_117_86 | -
G5SD: Glutamate-5-semialdehyde dehydrogenase | L-Glutamate 5-phosphate + H+ + NADPH → L-Glutamate 5-semialdehyde + NADP+ + Phosphate | cytosol | 1.2.1.41 | k141_117_83 | -
G5SD2: Glutamate 5 semialdehyde dehydrogenase | L-Glutamate 5-phosphate + H+ + NADH → L-Glutamate 5-semialdehyde + NAD+ + Phosphate | cytosol | 1.2.1.41 | k141_117_83 | -
ACODA: Acetylornithine deacetylase | N2-Acetyl-L-ornithine + H2O → Acetate + Ornithine | cytosol | 3.5.1.14, 3.5.1.16 | k141_154_111 | -
OCBT: Ornithine carbamoyltransferase | Carbamoyl phosphate + Ornithine ⇌ L-Citrulline + H+ + Phosphate | cytosol | 2.1.3.3 | k141_117_82 | -
ARGSS: Argininosuccinate synthase | L-Aspartate + ATP + L-Citrulline → AMP + N(omega)-(L-Arginino)succinate + H+ + Diphosphate | cytosol | 6.3.4.5 | k141_117_172 or k141_117_199 | -
ARGSL: Argininosuccinate lyase | N(omega)-(L-Arginino)succinate ⇌ L-Arginine + Fumarate | cytosol | 4.3.2.1 | k141_117_172 | -
ARGDC: Arginine decarboxylase | L-Arginine + H+ → Agmatine + CO2 | cytosol | 4.1.1.19 | k141_154_16 | -
ARUH: L Arginine pyruvate transaminase | L-Arginine + Pyruvate ⇌ 2-Oxoarginine + L-Alanine | cytosol | 2.6.1.84 | k141_130_11 | -
AMPTASEPG: Aminopeptidase (pro-gly) | H2O + L-Prolinylglycine → Glycine + L-Proline | cytosol | - | k141_111_244 or k141_33_41 | -
ARGDCpp: Arginine decarboxylase | L-Arginine + H+ → Agmatine + CO2 | periplasm | 4.1.1.19 | k141_154_16 | -
CBPS: Carbamoyl-phosphate synthase (glutamine-hydrolysing) | 2 ATP + L-Glutamine + H2O + Bicarbonate → 2 ADP + Carbamoyl phosphate + L-Glutamate + 2 H+ + Phosphate | cytosol | 6.3.5.5 | k141_125_20 or k141_125_21 or (k141_125_20 and k141_125_21) or (k141_125_21 and k141_26_11) | -
MTRK: 5-methylthioribose kinase | 5-Methylthio-D-ribose + ATP → 5-Methylthio-5-deoxy-D-ribose 1-phosphate + ADP + H+ | cytosol | 2.7.1.100 | - | -
MTRI: 5-methylthioribose-1-phosphate isomerase | 5-Methylthio-5-deoxy-D-ribose 1-phosphate ⇌ 5-Methylthio-5-deoxy-D-ribulose 1-phosphate | cytosol | 5.3.1.23 | - | -
MDRPD: 5-Methylthio-5-deoxy-D-ribulose 1-phosphate dehydratase | 5-Methylthio-5-deoxy-D-ribulose 1-phosphate → 2,3-diketo-5-methylthio-1-phosphopentane + H2O | cytosol | 4.2.1.109 | - | -
EHGLAT: L erythro 4 Hydroxyglutamate2 oxoglutarate aminotransferase | 2-Oxoglutarate + L erythro 4 Hydroxyglutamate → 4 Hydroxy 2 oxoglutarate + L-Glutamate | cytosol | 2.6.1.23 | k141_111_62 or k141_130_11 | -
HPROx: Trans-4-Hydroxy-L-proline:NAD+ 5-oxidoreductase Arginine and proline metabolism EC:1.5.1.2 | Trans 4 Hydroxy L proline + NAD+ ⇌ L 1 Pyrroline 3 hydroxy 5 carboxylate + 2 H+ + NADH | cytosol | 1.5.1.12, 1.5.1.2 | - | -
PY5CCR | L 1 Pyrroline 3 hydroxy 5 carboxylate + NADH + 2 H+ → Trans 4 Hydroxy L proline + NAD+ | cytosol | - | k141_32_4 | -
PY5CCR2 | L 1 Pyrroline 3 hydroxy 5 carboxylate + NADPH + 2 H+ → Trans 4 Hydroxy L proline + NADP+ | cytosol | - | k141_32_4 | -
PY5CDHE | L 1 Pyrroline 3 hydroxy 5 carboxylate + 2 H2O + NADP+ → L erythro 4 Hydroxyglutamate + H+ + NADPH | cytosol | - | - | -

Genes: k141_111_20, k141_117_196, k141_154_17, k141_111_59, k141_154_111, k141_117_198, k141_111_244, k141_33_41, k141_154_16, k141_117_172, k141_117_199, k141_130_11, k141_125_20, k141_125_21, k141_26_11, k141_111_62, k141_117_83, k141_117_86, k141_117_82, k141_32_4